Benzoxazinoid biosynthesis in Prevotella melaninogenica (strain ATCC 25845 / DSM 7089 / JCM 6325 / VPI 2381 / B282)
Subsystem of Path2Models BMID000000141768, a genome-scale metabolic model of Prevotella melaninogenica (strain ATCC 25845 / DSM 7089 / JCM 6325 / VPI 2381 / B282). It holds 1 reaction.
The model assigns no subsystems; reactions are grouped by the KEGG pathway of their KEGG reaction, so a group may be only a fragment of its pathway. Arrows are two-way because the pipeline did not curate directions.

1. (1S,2R)-1-C-(indol-3-yl)glycerol 3-phosphate D-glyceraldehyde-3-phosphate-lyase, EC 4.1.2.8, 4.2.1.20
   indole + D-glyceraldehyde 3-phosphate <-> (1S,2R)-1-C-(indol-3-yl)glycerol 3-phosphate(2-)  (intracellular)
   KEGG R02340